174.80 (emmamglass/PATHGENN): Methane metabolism
Organism: Leptospira borgpetersenii
7 reactions and 7 genes.
The model file names no subsystems; reactions are grouped by the subsystem or pathway that their identifiers have in BiGG, VMH, KEGG or MetaCyc, so a group may be only a fragment of its pathway.
Gene identifiers with a prefix, such as fpf:DCC35_03270, appear to be sequence matches in KEGG and can belong to other species.

1. Coenzyme B:coenzyme M:methanophenazine oxidoreductase (rxn03126_c), EC 1.8.98.1
   CoM-S-S-CoB + Dihydromethanophenazine <-> HTP + Methanophenazine + CoM  (cytosol)
   Genes: fpf:DCC35_03270

2. Fructose-Bisphosphate Aldolase, Putative (rxn31335_c), EC 4.1.2.13
   Glycerone-phosphate + Glyceraldehyde3-phosphate <-> D-fructose-1,6-bisphosphate  (cytosol)
   Genes: lbj:LBJ_1098

3. Phosphofructokinase (rxn34257_c), EC 2.7.1.11
   D-fructose-6-phosphate + ATP <-> D-fructose-1,6-bisphosphate + ADP + H+  (cytosol)
   Genes: lbl:LBL_4110

4. Fructose-1,6-Bisphosphatase, Putative / D-Fructose-1,6-Bisphosphate 1-Phosphohydrolase, Putative / Fbpase, Putative (rxn31218_c), EC 3.1.3.11
   H2O + D-fructose-1,6-bisphosphate <-> Phosphate + D-fructose-6-phosphate  (cytosol)
   Genes: lbj:LBJ_1370

5. carbon-monoxide,water:ferredoxin oxidoreductase (rxn33380_c), EC 1.2.7.4
   CO2 + 3 H+ + Reducedferredoxin <-> H2O + CO + Oxidizedferredoxin  (cytosol)
   Genes: mok:Metok_0938

6. Methylamine:L-glutamate N-methyltransferase (rxn01160_c), EC 2.1.1.21
   L-Glutamate + Methanamine <-> N-Methyl-L-glutamate + NH3  (cytosol)
   Genes: thap:FNC98_11570

7. 5,10-methylenetetrahydromethanopterin:glycine hydroxymethyltransferase (rxn15964_c), EC 2.1.2.-, 2.1.2.1
   H4MPT + L-Serine <-> 5,10-Methylenetetrahydromethanopterin + H2O + Glycine  (cytosol)
   Genes: lbj:LBJ_2130